A KEGG organism pathway
Organism: Amycolatopsis sp. cg5
Derived from the reference map by orthology, which does not show that the pathway is active here.
Only part of this genome's gene assignments is listed here.

[Reactions]
L-Methionine => S-Adenosyl-L-methionine. Orthophosphate + Diphosphate + S-Adenosyl-L-methionine <=> ATP + L-Methionine + H2O (R00177, EC 2.5.1.6). Catalysed by S-adenosylmethionine synthetase: metK (AB5J62_24420), metK (AB5J62_26435).

Name of this pathway: Biosynthesis of various plant secondary metabolites - Amycolatopsis sp. cg5
KEGG pathway amyo00999
Class: Metabolism > Biosynthesis of other secondary metabolites
